One subsystem of Path2Models BMID000000141015, a genome-scale metabolic model of Shewanella sp. (strain MR-4): 18 reactions and 26 genes.
The model assigns no subsystems; reactions are grouped by the KEGG pathway of their KEGG reaction, so a group may be only a fragment of its pathway. Arrows are two-way because the pipeline did not curate directions.

1. L-Phenylalanine:2-oxoglutarate aminotransferase, EC 2.6.1.1, 2.6.1.24, 2.6.1.42, 2.6.1.5, 2.6.1.57, 2.6.1.58, 2.6.1.60, 2.6.1.7, 2.6.1.9
   2-oxoglutarate + L-phenylalanine <-> keto-phenylpyruvate + L-glutamate  (intracellular)
   Genes: Shewmr4_2020 or Shewmr4_1798 or Shewmr4_1921 or MetaCyc_GI2N_2007_MONOMER or MetaCyc_GI2N_2109_MONOMER

2. Phenylpyruvate:oxygen oxidoreductase (hydroxylating,decarboxylating), EC 1.13.11.27
   CO(2) + (2-hydroxyphenyl)acetate <-> keto-phenylpyruvate + dioxygen  (intracellular)
   Genes: Shewmr4_2292 or MetaCyc_GI2N_2395_MONOMER

3. L-Phenylalanine,tetrahydrobiopterin:oxygen oxidoreductase (4-hydroxylating), EC 1.14.16.1
   5,6,7,8-tetrahydrobiopterin + dioxygen + L-phenylalanine <-> H2O + D-erythro-7,8-dihydrobiopterin + L-tyrosine zwitterion  (intracellular)
   Genes: Shewmr4_2607

4. L-Phenylalanine:oxygen 2-oxidoreductase (decarboxylating), EC 1.11.1.21, 1.11.1.7
   dioxygen + L-phenylalanine <-> CO(2) + 2-phenylacetamide  (intracellular)
   Genes: Shewmr4_0311 or Shewmr4_3379

5. 2-phenylacetamide amidohydrolase, EC 3.5.1.4
   H(+) + H2O + 2-phenylacetamide <-> H(+) + NH4(+) + phenylacetate  (intracellular)
   Genes: Shewmr4_3287

6. L-phenylalanine:NAD+ oxidoreductase (deaminating), EC 1.4.1.20, 1.4.1.9
   H2O + NAD(+) + L-phenylalanine <-> H(+) + NADH(2-) + NH4(+) + keto-phenylpyruvate  (intracellular)
   Genes: Shewmr4_1798 or Shewmr4_1921 or Shewmr4_2020

7. acetaldehyde:NAD+ oxidoreductase (CoA-acetylating), EC 1.2.1.10
   H(+) + NADH(2-) + acetyl-CoA(4-) <-> CoA + acetaldehyde + NAD(+)  (intracellular)
   Genes: Shewmr4_1683 or MetaCyc_GI2N_902_MONOMER

8. (S)-3-hydroxyacyl-CoA:NAD+ oxidoreductase, EC 1.1.1.157, 1.1.1.35
   H(+) + NADH(2-) + 3-oxoadipyl-CoA(5-) <-> 3-hydroxyadipyl-CoA + NAD(+)  (intracellular)
   Genes: Shewmr4_0018 or Shewmr4_1408 or MetaCyc_GI2N_18_MONOMER

9. (3S)-3-hydroxyacyl-CoA hydro-lyase, EC 4.2.1.17
   H2O + 2,3-didehydroadipoyl-CoA <-> 3-hydroxyadipyl-CoA  (intracellular)
   Genes: Shewmr4_0018 or Shewmr4_1408

10. Phenylethylalcohol:NAD+ oxidoreductase, EC 1.1.1.1, 1.1.1.90
   H(+) + NADH(2-) + phenylacetaldehyde <-> 2-phenylethanol + NAD(+)  (intracellular)
   Genes: MetaCyc_GI2N_329_MONOMER or MetaCyc_GI2N_1587_MONOMER or MetaCyc_GI2N_1767_MONOMER or MetaCyc_GI2N_1871_MONOMER or MetaCyc_GI2N_2254_MONOMER or MetaCyc_GI2N_3538_MONOMER

11. L-Phenylalanine:oxygen oxidoreductase (deaminating), EC 1.4.3.2
   H2O + dioxygen + L-phenylalanine <-> NH4(+) + keto-phenylpyruvate + hydrogen peroxide  (intracellular)
   Genes: Shewmr4_1798 or Shewmr4_1921 or Shewmr4_2020

12. L-phenylalanine:pyruvate aminotransferase, EC 2.6.1.58
   pyruvate + L-phenylalanine <-> keto-phenylpyruvate + L-alanine zwitterion  (intracellular)
   Genes: Shewmr4_1798 or Shewmr4_1921 or Shewmr4_2020

13. Phenylacetate:CoA ligase, EC 6.2.1.-, 6.2.1.30
   diphosphate(3-) + AMP + phenylacetyl-CoA(4-) <-> CoA + ATP + phenylacetate  (intracellular)

14. phenylacetyl-CoA:oxygen oxidoreductase (1,2-epoxidizing), EC 1.14.13.149
   H2O + 2-(1,2-epoxy-1,2-dihydrophenyl)acetyl-CoA + NADP(+) <-> H(+) + dioxygen + phenylacetyl-CoA(4-) + NADPH  (intracellular)
   Genes: MetaCyc_GI2N_2948_MONOMER

15. Succinyl-CoA:acetyl-CoA C-acyltransferase, EC 2.3.1.-, 2.3.1.16, 2.3.1.174
   CoA + 3-oxoadipyl-CoA(5-) <-> acetyl-CoA(4-) + succinyl-CoA(5-)  (intracellular)
   Genes: Shewmr4_0017 or Shewmr4_1407

16. 2-oxepin-2(3H)-ylideneacetyl-CoA hydrolyase, EC 3.7.1.16
   H2O + oxepin-CoA <-> 3-oxo-5,6-dehydrosuberyl-CoA semialdehyde  (intracellular)

17. 3-oxo-5,6-dehydrosuberyl-CoA semialdehyde:NADP+ oxidoreductase, EC 1.17.1.7
   H2O + 3-oxo-5,6-dehydrosuberyl-CoA semialdehyde + NADP(+) <-> 2 H(+) + 3-oxo-5,6-dehydrosuberyl-CoA + NADPH  (intracellular)

18. 2-(1,2-epoxy-1,2-dihydrophenyl)acetyl-CoA isomerase, EC 5.3.3.18
   oxepin-CoA <-> 2-(1,2-epoxy-1,2-dihydrophenyl)acetyl-CoA  (intracellular)
   Genes: MetaCyc_GI2N_3366_MONOMER

Subsystem: Phenylalanine metabolism